One subsystem of Path2Models BMID000000141872, a genome-scale metabolic model of Burkholderia sp. YI23: 8 reactions and 12 genes.
The model assigns no subsystems; reactions are grouped by the KEGG pathway of their KEGG reaction, so a group may be only a fragment of its pathway. Arrows are two-way because the pipeline did not curate directions.

1. Hydrogen selenide:NADP+ oxidoreductase, EC 1.8.1.2, 1.8.1.9
   2 H(+) + 3 H2O + 3 NADP(+) + hydrogen selenide ⇌ 5 H(+) + selenous acid + 3 NADPH  (intracellular)
   Genes: BYI23_A006370 or BYI23_B005080 or BYI23_B012020 or BYI23_C009390
   KEGG R03596

2. ATP:selenide, water phosphotransferase, EC 2.7.9.3
   H2O + ATP + hydrogen selenide ⇌ H(+) + selenophosphate + AMP + phosphate  (intracellular)
   Genes: BYI23_B006370
   KEGG R03595

3. selenophosphate:L-seryl-tRNASec selenium transferase, EC 2.9.1.1
   H(+) + phosphate + L-selenocysteinyl-tRNA(Sec) ⇌ selenophosphate + L-seryl-tRNA(Sec)  (intracellular)
   Genes: BYI23_B000370
   KEGG R08219

4. ATP:selenate adenylyltransferase, EC 2.7.7.4
   2 H(+) + selenic acid + ATP ⇌ 2 H(+) + diphosphate(3-) + adenosine 5'-phosphoselenate  (intracellular)
   Genes: BYI23_A005760
   KEGG R04929

5. Selenomethionine:tRNAMet ligase (AMP-forming), EC 6.1.1.10
   diphosphate(3-) + AMP + Sem-tRNA(Met) ⇌ L-selenomethionine + ATP + tRNA(Met)  (intracellular)
   Genes: BYI23_A006150
   KEGG R04773

6. 5-methyltetrahydropteroyltri-L-glutamate:L-selenohomocysteine Se-methyltransferase, EC 2.1.1.13, 2.1.1.14
   5 H(+) + L-selenomethionine + tetrahydropteroyltri-L-glutamate(4-) ⇌ 5 H(+) + selenohomocysteine + 5-methyltetrahydropteroyltri-L-glutamate(4-)  (intracellular)
   Genes: BYI23_A001330 or BYI23_A001360 or BYI23_C009960
   KEGG R09365

7. Selenocystathionine L-homocysteine-lyase (deaminating), EC 4.4.1.8
   2 H(+) + NH4(+) + pyruvate + selenohomocysteine ⇌ 2 H(+) + L-selenocystathionine + H2O  (intracellular)
   Genes: BYI23_A015140
   KEGG R04941

8. methaneselenol:NADP+ oxidoreductase, EC 1.8.1.9
   2 H2O + 2 NADP(+) + methylselenol ⇌ 2 H(+) + Methylselenic acid + 2 NADPH  (intracellular)
   Genes: BYI23_A006370 or BYI23_B005080 or BYI23_B012020 or BYI23_C009390
   KEGG R09372

Genes: BYI23_A006370, BYI23_B005080, BYI23_B012020, BYI23_C009390, BYI23_B006370, BYI23_A006150, BYI23_A005760, BYI23_B000370, BYI23_A015140, BYI23_A001330, BYI23_A001360, BYI23_C009960

Subsystem: Selenocompound metabolism